Methionine Metabolism in Vibrio natriegens
Subsystem of Vibrio natriegens (jmcamza/biotech-strains-gems), a genome-scale metabolic model of Vibrio natriegens. It holds 19 reactions and 19 genes.
The model file names no subsystems; reactions are grouped by the subsystem or pathway that their identifiers have in BiGG, VMH, KEGG or MetaCyc, so a group may be only a fragment of its pathway.

1. Homoserine O trans acetylase (HSERTA), EC 2.3.1.31
   Acetyl-CoA + L-Homoserine <-> CoA + O Acetyl L homoserine  (cytosol)

2. O acetylhomoserine  thiol  lyase (AHSERL2), EC 2.5.1.49
   Hydrogen sulfide + O Acetyl L homoserine -> Acetate + H+ + L-Homocysteine  (cytosol)
   Genes: WP_014230958.1

3. Homocysteine S-methyltransferase (HCYSMT), EC 2.1.1.10
   S-Adenosyl-L-methionine + L-Homocysteine -> S-Adenosyl-L-homocysteine + H+ + L-Methionine  (cytosol)
   Genes: WP_065303754.1

4. S-adenosylhomocysteine nucleosidase (AHCYSNS), EC 3.2.2.9
   S-Adenosyl-L-homocysteine + H2O -> Adenine + S-Ribosyl-L-homocysteine  (cytosol)
   Genes: WP_014230819.1

5. S-ribosylhomocysteine cleavage enzyme (RHCCE), EC 4.4.1.21
   S-Ribosyl-L-homocysteine -> 4,5-dihydroxy-2,3-pentanedione + L-Homocysteine  (cytosol)
   Genes: WP_065302871.1

6. 4,5-dihydroxy-2,3-pentanedione cyclization (spontaneous) (DHPTDCs)
   4,5-dihydroxy-2,3-pentanedione -> H2O + 4-hydroxy-5-methyl-3(2H)-furanone  (cytosol)
   Genes: none (spontaneous)

7. Homocysteine Methyltransferase (HCYSMT2), EC 2.1.1.10
   L-Homocysteine + S-Methyl-L-methionine -> H+ + 2 L-Methionine  (cytosol)
   Genes: WP_065303754.1

8. Methionine adenosyltransferase (METAT), EC 2.5.1.6
   ATP + H2O + L-Methionine -> S-Adenosyl-L-methionine + Phosphate + Diphosphate  (cytosol)
   Genes: WP_014233023.1

9. Cytosine 5 methyltransferase (CYTOM), EC 2.1.1.37
   S-Adenosyl-L-methionine + Cytosine <-> S-Adenosyl-L-homocysteine + H+ + 5-Methylcytosine  (cytosol)

10. Methionine g lyase (METGL), EC 4.4.1.11
   H2O + L-Methionine -> 2-Oxobutanoate + Ammonium + Methanethiol  (cytosol)
   Genes: WP_065303100.1

11. Methionine oxidation (spontaneous) (METOX1s)
   Hydrogen peroxide + L-Methionine -> H2O + L-Methionine Sulfoxide  (cytosol)
   Genes: none (spontaneous)

12. L-methionine-S-oxide reductase (METSOXR1), EC 1.8.4.14
   L-Methionine Sulfoxide + Reduced thioredoxin -> H2O + L-Methionine + Oxidized thioredoxin  (cytosol)
   Genes: WP_065303241.1 or WP_065303271.1 or (WP_014233348.1 and WP_065296290.1) or (WP_014233348.1 and WP_065303214.1) or (WP_065296290.1 and WP_065303571.1) or (WP_065303214.1 and WP_065303571.1)

13. Methionine oxidation 2 (spontaneous) (METOX2s)
   Hydrogen peroxide + L-Methionine -> H2O + L-methionine-R-sulfoxide  (cytosol)
   Genes: none (spontaneous)

14. L-methionine-R-sulfoxide reductase (METSOXR2), EC 1.8.4.14
   L-methionine-R-sulfoxide + Reduced thioredoxin -> H2O + L-Methionine + Oxidized thioredoxin  (cytosol)
   Genes: WP_065303241.1 or (WP_014233348.1 and WP_041170255.1) or (WP_041170255.1 and WP_065303571.1)

15. Methionine synthase (METS), EC 2.1.1.13
   5-Methyltetrahydrofolate + L-Homocysteine -> H+ + L-Methionine + 5,6,7,8-Tetrahydrofolate  (cytosol)
   Genes: WP_065302601.1 or WP_065302937.1

16. METS (METS_1), EC 2.1.1.13
   5-Methyltetrahydrofolate + L-Homocysteine -> L-Methionine + 5,6,7,8-Tetrahydrofolate  (cytosol)
   Genes: WP_065302601.1 or WP_065302937.1

17. Homoserine O-succinyltransferase (HSST), EC 2.3.1.46
   L-Homoserine + Succinyl-CoA -> CoA + O-Succinyl-L-homoserine  (cytosol)
   Genes: WP_014232008.1

18. O-succinylhomoserine lyase (L-cysteine) (SHSL1), EC 2.5.1.48
   L-Cysteine + O-Succinyl-L-homoserine -> L-Cystathionine + H+ + Succinate  (cytosol)
   Genes: WP_065302950.1

19. Cystathionine b-lyase (CYSTL), EC 4.4.1.8
   L-Cystathionine + H2O -> L-Homocysteine + Ammonium + Pyruvate  (cytosol)
   Genes: WP_065302207.1 or WP_065303791.1

Genes: WP_014230819.1, WP_014230958.1, WP_065302207.1, WP_065303791.1, WP_065303754.1, WP_014232008.1, WP_014233023.1, WP_065303100.1, WP_065302601.1, WP_065302937.1, WP_065303241.1, WP_065303271.1, WP_014233348.1, WP_065296290.1, WP_065303214.1, WP_065303571.1, WP_041170255.1, WP_065302871.1, WP_065302950.1